# Biosynthesis of cofactors - Geobacillus subterraneus (part 2 of 2)
KEGG pathway gsr01240
Organism: Geobacillus subterraneus (Prokaryotes > Bacteria > Bacilli > Geobacillus)
The steps and any description are KEGG's general ones. This genome's genes are matched to them by orthology.

[Heme biosynthesis, plants and bacteria, glutamate => heme (module M00121, partly present)]
7) Uroporphyrinogen III => Coproporphyrinogen III. Reaction R03197 (GS3922_12710), as in step 6 of module M00926.
8) Coproporphyrinogen III => Protoporphyrinogen IX. Coproporphyrinogen III + 2 S-Adenosyl-L-methionine <=> Protoporphyrinogen IX + 2 CO2 + 2 L-Methionine + 2 5'-Deoxyadenosine (R06895, EC 1.3.98.3). Catalysed by oxygen-independent coproporphyrinogen III oxidase: GS3922_03620, GS3922_12800.
9) Protoporphyrinogen IX => Protoporphyrin. Protoporphyrinogen IX + 3 Oxygen <=> Protoporphyrin + 3 Hydrogen peroxide (R03222, EC 1.3.3.4). Catalysed by protoporphyrinogen/coproporphyrinogen III oxidase: GS3922_12700.
10) Protoporphyrin => Heme. Protoporphyrin + Fe2+ <=> Heme + 2 H+ (R00310, EC 4.98.1.1). Catalysed by protoporphyrin/coproporphyrin ferrochelatase: GS3922_12705.

[Pimeloyl-ACP biosynthesis, BioC-BioH pathway, malonyl-ACP => pimeloyl-ACP (module M00572, partly present)]
1) Malonyl-[acyl-carrier protein] => Malonyl-[acp] methyl ester. Reaction R09543. No gene is listed for this step.
2) Malonyl-[acp] methyl ester => 3-Ketoglutaryl-[acp] methyl ester. Malonyl-[acp] methyl ester + Malonyl-[acyl-carrier protein] <=> 3-Ketoglutaryl-[acp] methyl ester + CO2 + Acyl-carrier protein (R10115, EC 2.3.1.179). Catalysed by 3-oxoacyl-[acyl-carrier-protein] synthase II: GS3922_05740.
3) 3-Ketoglutaryl-[acp] methyl ester => 3-Hydroxyglutaryl-[acp] methyl ester. 3-Ketoglutaryl-[acp] methyl ester + NADPH + H+ <=> 3-Hydroxyglutaryl-[acp] methyl ester + NADP+ (R10116, EC 1.1.1.100). Catalysed by 3-oxoacyl-[acyl-carrier protein] reductase: GS3922_02355, fabG (GS3922_02450), GS3922_06195, GS3922_08310, fabG (GS3922_10075), GS3922_10570, GS3922_11365.
4) 3-Hydroxyglutaryl-[acp] methyl ester => Enoylglutaryl-[acp] methyl ester. 3-Hydroxyglutaryl-[acp] methyl ester <=> Enoylglutaryl-[acp] methyl ester + H2O (R10117, EC 4.2.1.59). Catalysed by 3-hydroxyacyl-[acyl-carrier-protein] dehydratase: GS3922_16640.
5) Enoylglutaryl-[acp] methyl ester => Glutaryl-[acp] methyl ester. Enoylglutaryl-[acp] methyl ester + NADPH + H+ <=> Glutaryl-[acp] methyl ester + NADP+ (R10118, EC 1.3.1.10). Catalysed by enoyl-[acyl-carrier protein] reductase I: GS3922_05905.
6) Glutaryl-[acp] methyl ester => 3-Ketopimeloyl-[acp] methyl ester. Glutaryl-[acp] methyl ester + Malonyl-[acyl-carrier protein] <=> 3-Ketopimeloyl-[acp] methyl ester + CO2 + Acyl-carrier protein (R10119, EC 2.3.1.179). Catalysed by 3-oxoacyl-[acyl-carrier-protein] synthase II: GS3922_05740.
7) 3-Ketopimeloyl-[acp] methyl ester => 3-Hydroxypimeloyl-[acp] methyl ester. 3-Ketopimeloyl-[acp] methyl ester + NADPH + H+ <=> 3-Hydroxypimeloyl-[acp] methyl ester + NADP+ (R10120, EC 1.1.1.100). Catalysed by 3-oxoacyl-[acyl-carrier protein] reductase: GS3922_02355, fabG, GS3922_06195, GS3922_08310, GS3922_10570, GS3922_11365.
8) 3-Hydroxypimeloyl-[acp] methyl ester => Enoylpimeloyl-[acp] methyl ester. 3-Hydroxypimeloyl-[acp] methyl ester <=> Enoylpimeloyl-[acp] methyl ester + H2O (R10121, EC 4.2.1.59). Catalysed by 3-hydroxyacyl-[acyl-carrier-protein] dehydratase: GS3922_16640.
9) Enoylpimeloyl-[acp] methyl ester => Pimeloyl-[acyl-carrier protein] methyl ester. Enoylpimeloyl-[acp] methyl ester + NADPH + H+ <=> Pimeloyl-[acyl-carrier protein] methyl ester + NADP+ (R10122, EC 1.3.1.10). Catalysed by enoyl-[acyl-carrier protein] reductase I: GS3922_05905.
10) Pimeloyl-[acyl-carrier protein] methyl ester => Pimeloyl-[acyl-carrier protein]. Reaction R09725. No gene is listed for this step.

[Thiamine biosynthesis, prokaryotes, AIR (+ DXP/glycine) => TMP/TPP (module M00895, partly present)]
1) Sulfur-carrier protein => Adenylyl-[sulfur-carrier protein]. Sulfur-carrier protein + ATP <=> Adenylyl-[sulfur-carrier protein] + Diphosphate (R07459, EC 2.7.7.73). Catalysed by sulfur carrier protein ThiS adenylyltransferase: GS3922_12875.
2) Adenylyl-[sulfur-carrier protein] => Thiocarboxy-[sulfur-carrier protein]. [Enzyme]-S-sulfanylcysteine + Adenylyl-[sulfur-carrier protein] + Reduced acceptor <=> AMP + Thiocarboxy-[sulfur-carrier protein] + [Enzyme]-cysteine + Acceptor (R07461, EC 2.8.1.4). Catalysed by tRNA uracil 4-sulfurtransferase: GS3922_02270.
3) New starting compound: Glycine => Iminoglycine. Glycine + Oxygen <=> Iminoglycine + Hydrogen peroxide (R07463, EC 1.4.3.19). Catalysed by glycine oxidase: GS3922_12890.
4) 1-Deoxy-D-xylulose 5-phosphate + Iminoglycine + Thiocarboxy-[sulfur-carrier protein] => 2-[(2R,5Z)-2-Carboxy-4-methylthiazol-5(2H)-ylidene]ethyl phosphate. 1-Deoxy-D-xylulose 5-phosphate + Iminoglycine + Thiocarboxy-[sulfur-carrier protein] <=> 2-[(2R,5Z)-2-Carboxy-4-methylthiazol-5(2H)-ylidene]ethyl phosphate + Sulfur-carrier protein + 2 H2O (R10247, EC 2.8.1.10). Catalysed by thiazole synthase: GS3922_12880.
5) 2-[(2R,5Z)-2-Carboxy-4-methylthiazol-5(2H)-ylidene]ethyl phosphate <=> 2-(2-Carboxy-4-methylthiazol-5-yl)ethyl phosphate (R09977, EC 5.3.99.10). Catalysed by thiazole tautomerase (transcriptional regulator TenI): GS3922_12895.
6) New starting compound: Aminoimidazole ribotide => 4-Amino-2-methyl-5-(phosphooxymethyl)pyrimidine. Aminoimidazole ribotide + S-Adenosyl-L-methionine <=> 4-Amino-2-methyl-5-(phosphooxymethyl)pyrimidine + 5'-Deoxyadenosine + L-Methionine + Formate + CO (R03472, EC 4.1.99.17). Catalysed by phosphomethylpyrimidine synthase: GS3922_13775.
7) 4-Amino-2-methyl-5-(phosphooxymethyl)pyrimidine => 4-Amino-5-hydroxymethyl-2-methylpyrimidine diphosphate. ATP + 4-Amino-2-methyl-5-(phosphooxymethyl)pyrimidine <=> ADP + 4-Amino-5-hydroxymethyl-2-methylpyrimidine diphosphate (R04509, EC 2.7.4.7). Catalysed by hydroxymethylpyrimidine/phosphomethylpyrimidine kinase: GS3922_09010.
8) 4-Amino-5-hydroxymethyl-2-methylpyrimidine diphosphate + 2-(2-Carboxy-4-methylthiazol-5-yl)ethyl phosphate => Thiamin monophosphate. 4-Amino-5-hydroxymethyl-2-methylpyrimidine diphosphate + 2-(2-Carboxy-4-methylthiazol-5-yl)ethyl phosphate <=> Thiamin monophosphate + Diphosphate + CO2 (R10712, EC 2.5.1.3). Catalysed by thiamine-phosphate pyrophosphorylase: thiE (GS3922_09005).
9) Thiamin monophosphate => Thiamin diphosphate. Reaction R00617. No gene is listed for this step.

[Tetrahydrofolate biosynthesis, mediated by ribA and trpF, GTP => THF (module M00840, partly present)]
1) GTP => 2,5-Diamino-6-(5-phospho-D-ribosylamino)pyrimidin-4(3H)-one. Reaction R00425 (GS3922_04605), as in step 1 of module M00125.
2) 2,5-Diamino-6-(5-phospho-D-ribosylamino)pyrimidin-4(3H)-one => Dihydroneopterin phosphate. Reaction R11072. No gene is listed for this step.
3) Dihydroneopterin phosphate => 7,8-Dihydroneopterin. Reaction R04621. No gene is listed for this step.
4) 7,8-Dihydroneopterin => 6-(Hydroxymethyl)-7,8-dihydropterin. 7,8-Dihydroneopterin <=> Glycolaldehyde + 6-(Hydroxymethyl)-7,8-dihydropterin (R03504, EC 4.1.2.25). Catalysed by 7,8-dihydroneopterin aldolase/epimerase/oxygenase: GS3922_15345.
5) 6-(Hydroxymethyl)-7,8-dihydropterin => 6-Hydroxymethyl-7,8-dihydropterin diphosphate. ATP + 6-(Hydroxymethyl)-7,8-dihydropterin <=> AMP + 6-Hydroxymethyl-7,8-dihydropterin diphosphate (R03503, EC 2.7.6.3). Catalysed by 2-amino-4-hydroxy-6-hydroxymethyldihydropteridine diphosphokinase: GS3922_15340.
6) From the product of step 4: 6-(Hydroxymethyl)-7,8-dihydropterin => Dihydropteroate. 6-(Hydroxymethyl)-7,8-dihydropterin + 4-Aminobenzoate <=> Dihydropteroate + H2O (R03066, EC 2.5.1.15). Catalysed by dihydropteroate synthase: GS3922_15350.
7) From the product of step 5: 6-Hydroxymethyl-7,8-dihydropterin diphosphate => Dihydropteroate. 6-Hydroxymethyl-7,8-dihydropterin diphosphate + 4-Aminobenzoate <=> Diphosphate + Dihydropteroate (R03067, EC 2.5.1.15). Catalysed by dihydropteroate synthase: GS3922_15350.
8) Dihydropteroate => Dihydrofolate. ATP + Dihydropteroate + L-Glutamate <=> ADP + Orthophosphate + Dihydrofolate (R02237, EC 6.3.2.12, 6.3.2.17). Catalysed by dihydrofolate synthase / folylpolyglutamate synthase: GS3922_03005.
9) Dihydrofolate <=> Tetrahydrofolate. Tetrahydrofolate + NAD+ <=> Dihydrofolate + NADH + H+ (R00936, EC 1.5.1.3). Catalysed by dihydrofolate reductase: GS3922_07630. Alternatively: Tetrahydrofolate + NADP+ <=> Dihydrofolate + NADPH + H+ (R00939, EC 1.5.1.3). Catalysed by dihydrofolate reductase: GS3922_07630.

[Cobalamin biosynthesis, aerobic, uroporphyrinogen III => precorrin 2 => cobyrinate a,c-diamide (module M00925, partly present)]
1) Uroporphyrinogen III => Precorrin 2. Reaction R03194 (GS3922_07550, GS3922_13605), as in step 6 of module M00846.
2) Precorrin 2 => Precorrin 3A. S-Adenosyl-L-methionine + Precorrin 2 <=> S-Adenosyl-L-homocysteine + Precorrin 3A + H+ (R03948, EC 2.1.1.130). Catalysed by precorrin-2/cobalt-factor-2 C20-methyltransferase: GS3922_07520.
3) Precorrin 3A => Precorrin 3B. Reaction R05217. No gene is listed for this step.
4) Precorrin 3B => Precorrin 4. Reaction R05180. No gene is listed for this step.
5) Precorrin 4 => Precorrin 5. S-Adenosyl-L-methionine + Precorrin 4 <=> S-Adenosyl-L-homocysteine + Precorrin 5 (R05181, EC 2.1.1.133). Catalysed by precorrin-4/cobalt-precorrin-4 C11-methyltransferase: GS3922_07525.
6) Precorrin 5 => Precorrin 6X. Reaction R05219. No gene is listed for this step.
7) Precorrin 6X => Precorrin 6Y. Precorrin 6Y + NADP+ <=> Precorrin 6X + NADPH + H+ (R05150, EC 1.3.1.54). Catalysed by precorrin-6A/cobalt-precorrin-6A reductase: GS3922_07500.
8) Precorrin 6Y => Precorrin 8X. 2 S-Adenosyl-L-methionine + Precorrin 6Y <=> 2 S-Adenosyl-L-homocysteine + Precorrin 8X + CO2 (R05149, EC 2.1.1.132). Catalysed by precorrin-6B C5,15-methyltransferase / cobalt-precorrin-6B C5,C15-methyltransferase: GS3922_07515.
9) Precorrin 8X <=> Hydrogenobyrinate (R05177, EC 5.4.99.61). Catalysed by precorrin-8X/cobalt-precorrin-8 methylmutase: GS3922_07505.
10) Hydrogenobyrinate => Hydrogenobyrinate a,c diamide. Hydrogenobyrinate + 2 L-Glutamine + 2 ATP + 2 H2O <=> Hydrogenobyrinate a,c diamide + 2 Orthophosphate + 2 L-Glutamate + 2 ADP (R05224, EC 6.3.5.9). Catalysed by cobyrinic acid a,c-diamide synthase: GS3922_07535.
11) Hydrogenobyrinate a,c diamide => Cob(II)yrinate a,c diamide. Reaction R05227. No gene is listed for this step.

[De novo pyrimidine biosynthesis, glutamine (+ PRPP) => UMP (module M00051, partly present)]
1) L-Glutamine => Carbamoyl phosphate. 2 ATP + L-Glutamine + HCO3- + H2O <=> 2 ADP + Orthophosphate + L-Glutamate + Carbamoyl phosphate (R00575, EC 6.3.5.5). Catalysed by carbamoyl-phosphate synthase large subunit: GS3922_05700, GS3922_10755; carbamoyl-phosphate synthase small subunit: GS3922_05695, GS3922_10760.
2) Carbamoyl phosphate => N-Carbamoyl-L-aspartate. Carbamoyl phosphate + L-Aspartate <=> Orthophosphate + N-Carbamoyl-L-aspartate (R01397, EC 2.1.3.2). Catalysed by aspartate carbamoyltransferase catalytic subunit: GS3922_10770.
3) N-Carbamoyl-L-aspartate => (S)-Dihydroorotate. (S)-Dihydroorotate + H2O <=> N-Carbamoyl-L-aspartate (R01993, EC 3.5.2.3). Catalysed by dihydroorotase: GS3922_10765.
4) (S)-Dihydroorotate => Orotate. (S)-Dihydroorotate + NAD+ <=> Orotate + H+ + NADH (R01869, EC 1.3.1.14). Catalysed by dihydroorotate dehydrogenase electron transfer subunit: GS3922_10750; dihydroorotate dehydrogenase (NAD+) catalytic subunit: GS3922_10745.
5) Orotate + 5-Phospho-alpha-D-ribose 1-diphosphate => Orotidine 5'-phosphate. Orotidine 5'-phosphate + Diphosphate <=> Orotate + 5-Phospho-alpha-D-ribose 1-diphosphate (R01870, EC 2.4.2.10). Catalysed by orotate phosphoribosyltransferase: GS3922_10735.
6) Orotidine 5'-phosphate => UMP. Orotidine 5'-phosphate <=> UMP + CO2 (R00965, EC 4.1.1.23). Catalysed by orotidine-5'-phosphate decarboxylase: GS3922_10740.

[C1-unit interconversion, prokaryotes (module M00140, partly present)]
1) Tetrahydrofolate => 5,10-Methylenetetrahydrofolate. 5,10-Methylenetetrahydrofolate + Glycine + H2O <=> Tetrahydrofolate + L-Serine (R00945, EC 2.1.2.1). Catalysed by glycine hydroxymethyltransferase: GS3922_16425.
2) 5,10-Methylenetetrahydrofolate <=> 5,10-Methenyltetrahydrofolate. 5,10-Methylenetetrahydrofolate + NADP+ <=> 5,10-Methenyltetrahydrofolate + NADPH (R01220, EC 1.5.1.5). Catalysed by methylenetetrahydrofolate dehydrogenase (NADP+) / methenyltetrahydrofolate cyclohydrolase: GS3922_04175.
3) 5,10-Methenyltetrahydrofolate <=> 10-Formyltetrahydrofolate. 5,10-Methenyltetrahydrofolate + H2O <=> 10-Formyltetrahydrofolate + H+ (R01655, EC 3.5.4.9). Catalysed by methylenetetrahydrofolate dehydrogenase (NADP+) / methenyltetrahydrofolate cyclohydrolase: GS3922_04175.
4) 10-Formyltetrahydrofolate => Tetrahydrofolate. Reaction R00943. No gene is listed for this step.

[Further reactions]
  2-Methoxy-6-all-trans-polyprenyl-1,4-benzoquinol => 5-Methoxy-2-methyl-3-(all-trans-polyprenyl)benzene-1,4-diol. S-Adenosyl-L-methionine + 2-Methoxy-6-all-trans-polyprenyl-1,4-benzoquinol <=> S-Adenosyl-L-homocysteine + 5-Methoxy-2-methyl-3-(all-trans-polyprenyl)benzene-1,4-diol (R09737, EC 2.1.1.201). Catalysed by demethylmenaquinone methyltransferase / 2-methoxy-6-polyprenyl-1,4-benzoquinol methylase: GS3922_04990.
  L-Formylkynurenine => L-Kynurenine. L-Formylkynurenine + H2O <=> Formate + L-Kynurenine (R01959, EC 3.5.1.9). Catalysed by arylformamidase: GS3922_04400.
  D-Fructose 6-phosphate => D-Mannose 6-phosphate. D-Mannose 6-phosphate <=> D-Fructose 6-phosphate (R00772, EC 5.3.1.8). Catalysed by mannose-6-phosphate isomerase: GS3922_15940.
  D-Mannose 1-phosphate => GDP-mannose. GTP + D-Mannose 1-phosphate <=> Diphosphate + GDP-mannose (R00885, EC 2.7.7.13). Catalysed by mannose-1-phosphate guanylyltransferase: GS3922_13855.
  D-Glucose 1-phosphate => UDP-glucose. UTP + D-Glucose 1-phosphate <=> Diphosphate + UDP-glucose (R00289, EC 2.7.7.9). Catalysed by UTP--glucose-1-phosphate uridylyltransferase: GS3922_05950, GS3922_16690, GS3922_16800.
  UDP-glucose => UDP-glucuronate. UDP-glucose + H2O + 2 NAD+ <=> UDP-glucuronate + 2 NADH + 2 H+ (R00286, EC 1.1.1.22). Catalysed by UDPglucose 6-dehydrogenase: GS3922_00015, GS3922_05945, GS3922_16875.
  2-Oxo-3-hydroxy-4-phosphobutanoate <=> O-Phospho-4-hydroxy-L-threonine. O-Phospho-4-hydroxy-L-threonine + 2-Oxoglutarate <=> 2-Oxo-3-hydroxy-4-phosphobutanoate + L-Glutamate (R05085, EC 2.6.1.52). Catalysed by phosphoserine aminotransferase: GS3922_12765.
  Thiamine => Thiamin diphosphate. ATP + Thiamine <=> AMP + Thiamin diphosphate (R00619, EC 2.7.6.2). Catalysed by thiamine pyrophosphokinase: GS3922_10635.
  (2R)-O-Phospho-3-sulfolactate => (2R)-3-Sulfolactate. (2R)-O-Phospho-3-sulfolactate + H2O <=> (2R)-3-Sulfolactate + Orthophosphate (R05789, EC 3.1.3.71). Catalysed by 2-phosphosulfolactate phosphatase: GS3922_11325.
  3-Aminopropanal => beta-Alanine. 3-Aminopropanal + NAD+ + H2O <=> beta-Alanine + NADH + H+ (R00904, EC 1.2.1.3). Catalysed by aldehyde dehydrogenase (NAD+): GS3922_14685.
  8-Amino-7-(carboxyamino)nonanoate => Dethiobiotin. 8-Amino-7-(carboxyamino)nonanoate + ATP <=> Dethiobiotin + ADP + Orthophosphate (R12934, EC 6.3.3.3). Catalysed by dethiobiotin synthetase: GS3922_01115.
  [Lipoyl-carrier protein E2]-N6-octanoyl-L-lysine => Enzyme N6-(dihydrolipoyl)lysine. [Lipoyl-carrier protein E2]-N6-octanoyl-L-lysine + [Fe-S] cluster scaffold protein carrying a [4Fe-4S]2+ cluster + 2 S-Adenosyl-L-methionine + 2 Reduced [2Fe-2S] ferredoxin + 8 H+ <=> Enzyme N6-(dihydrolipoyl)lysine + [Fe-S] cluster scaffold protein + 2 Hydrogen sulfide + 4 Fe2+ + 2 L-Methionine + 2 5'-Deoxyadenosine + 2 Oxidized [2Fe-2S] ferredoxin (R12423, EC 2.8.1.8). Catalysed by lipoyl synthase: GS3922_01325.
  Fe-coproporphyrin III => Heme. Fe-coproporphyrin III + 2 S-Adenosyl-L-methionine <=> Heme + 2 CO2 + 2 5'-Deoxyadenosine + 2 L-Methionine (R12002, EC 1.3.98.6). Catalysed by AdoMet-dependent heme synthase: GS3922_12185.
  D-Ribose 5-phosphate + D-Glyceraldehyde 3-phosphate + L-Glutamine => Pyridoxal phosphate. D-Ribose 5-phosphate + D-Glyceraldehyde 3-phosphate + L-Glutamine <=> Pyridoxal phosphate + L-Glutamate + 3 H2O + Orthophosphate (R10089, EC 4.3.3.6). Catalysed by pyridoxal 5'-phosphate synthase pdxS subunit: GS3922_15685; pyridoxal 5'-phosphate synthase pdxT subunit: GS3922_15680.
  4-Amino-4-deoxychorismate => 4-Aminobenzoate. 4-Amino-4-deoxychorismate <=> 4-Aminobenzoate + Pyruvate (R05553, EC 4.1.3.38). Catalysed by 4-amino-4-deoxychorismate lyase: GS3922_15355.
  Phylloquinone => Phylloquinol. Phylloquinone + NADH + H+ <=> Phylloquinol + NAD+ (R03816, EC 1.6.5.2). Catalysed by NAD(P)H dehydrogenase (quinone): GS3922_13905.
  Heme => Heme O. Heme + H2O + trans,trans-Farnesyl diphosphate <=> Heme O + Diphosphate (R07411, EC 2.5.1.141). Catalysed by heme o synthase: GS3922_11075.
  Heme O => Heme A. Heme O + H2O + 2 Acceptor <=> Heme A + 2 Reduced acceptor (R07412, EC 1.17.99.9). Catalysed by heme a synthase: GS3922_11080.
  GTP => 7,8-Dihydroneopterin 3'-triphosphate. GTP + H2O <=> 7,8-Dihydroneopterin 3'-triphosphate + Formate (R00424, EC 3.5.4.16). Catalysed by GTP cyclohydrolase IA: GS3922_04975.
  7,8-Dihydroneopterin 3'-triphosphate => 6-Pyruvoyltetrahydropterin. 7,8-Dihydroneopterin 3'-triphosphate <=> 6-Pyruvoyltetrahydropterin + Triphosphate (R04286, EC 4.2.3.12). Catalysed by 6-pyruvoyltetrahydropterin/6-carboxytetrahydropterin synthase: GS3922_11485.
  4-Methyl-5-(2-phosphooxyethyl)thiazole + 4-Amino-5-hydroxymethyl-2-methylpyrimidine diphosphate => Thiamin monophosphate. 4-Amino-5-hydroxymethyl-2-methylpyrimidine diphosphate + 4-Methyl-5-(2-phosphooxyethyl)thiazole <=> Diphosphate + Thiamin monophosphate (R03223, EC 2.5.1.3). Catalysed by thiamine-phosphate pyrophosphorylase: thiE.
  Menaquinone => Menaquinol. Menaquinone + H+ + NADH <=> Menaquinol + NAD+ (R02964, EC 1.6.5.2). Catalysed by NAD(P)H dehydrogenase (quinone): GS3922_13905.
  NAD+ => NADP+. ATP + NAD+ <=> ADP + NADP+ (R00104, EC 2.7.1.23). Catalysed by NAD+ kinase: ppnK (GS3922_02285), ppnK (GS3922_05875).
  Dihydrofolate <=> Folate. Dihydrofolate + NAD+ <=> Folate + NADH + H+ (R02235, EC 1.5.1.3). Catalysed by dihydrofolate reductase: GS3922_07630.
  Folate => Tetrahydrofolate. Tetrahydrofolate + 2 NAD+ <=> Folate + 2 NADH + 2 H+ (R00937, EC 1.5.1.3). Catalysed by dihydrofolate reductase: GS3922_07630.
  Tetrahydrofolate <=> THF-L-glutamate. ATP + Tetrahydrofolate + L-Glutamate <=> ADP + Orthophosphate + THF-L-glutamate (R00942, EC 6.3.2.17). Catalysed by dihydrofolate synthase / folylpolyglutamate synthase: GS3922_03005.
  Folate => Tetrahydrofolate. Tetrahydrofolate + 2 NADP+ <=> Folate + 2 NADPH + 2 H+ (R00940, EC 1.5.1.3). Catalysed by dihydrofolate reductase: GS3922_07630.
  Dihydrofolate <=> Folate. Dihydrofolate + NADP+ <=> Folate + NADPH + H+ (R02236, EC 1.5.1.3). Catalysed by dihydrofolate reductase: GS3922_07630.
  UDP-glucuronate <=> UDP-D-galacturonate (R01385, EC 5.1.3.6). Catalysed by UDP-glucuronate 4-epimerase: GS3922_02790.
  Thiamine => 5-(2-Hydroxyethyl)-4-methylthiazole + 4-Amino-5-hydroxymethyl-2-methylpyrimidine. Thiamine + H2O <=> 4-Amino-5-hydroxymethyl-2-methylpyrimidine + 5-(2-Hydroxyethyl)-4-methylthiazole + H+ (R02133, EC 3.5.99.2). Catalysed by thiaminase (transcriptional activator TenA): GS3922_12915.
  4-Amino-5-hydroxymethyl-2-methylpyrimidine => 4-Amino-2-methyl-5-(phosphooxymethyl)pyrimidine. ATP + 4-Amino-5-hydroxymethyl-2-methylpyrimidine <=> ADP + 4-Amino-2-methyl-5-(phosphooxymethyl)pyrimidine (R03471, EC 2.7.1.49). Catalysed by hydroxymethylpyrimidine/phosphomethylpyrimidine kinase: GS3922_09010.
  5-(2-Hydroxyethyl)-4-methylthiazole => 4-Methyl-5-(2-phosphooxyethyl)thiazole. ATP + 5-(2-Hydroxyethyl)-4-methylthiazole <=> ADP + 4-Methyl-5-(2-phosphooxyethyl)thiazole (R04448, EC 2.7.1.50). Catalysed by hydroxyethylthiazole kinase: GS3922_09015.
  Enzyme N6-(dihydrolipoyl)lysine <=> Enzyme N6-(lipoyl)lysine. Enzyme N6-(dihydrolipoyl)lysine + NAD+ <=> Enzyme N6-(lipoyl)lysine + NADH + H+ (R07618, EC 1.8.1.4). Catalysed by dihydrolipoyl dehydrogenase: GS3922_04260, GS3922_11175.
  Pyridoxal <=> Pyridoxal phosphate. ATP + Pyridoxal <=> ADP + Pyridoxal phosphate (R00174, EC 2.7.1.35). Catalysed by pyridoxine kinase: GS3922_16010.
  L-Methionine => S-Adenosyl-L-methionine. Orthophosphate + Diphosphate + S-Adenosyl-L-methionine <=> ATP + L-Methionine + H2O (R00177, EC 2.5.1.6). Catalysed by S-adenosylmethionine synthetase: GS3922_02015.
  Nicotinate => Nicotinate D-ribonucleotide. Nicotinate D-ribonucleotide + Diphosphate + ADP + Orthophosphate <=> Nicotinate + 5-Phospho-alpha-D-ribose 1-diphosphate + ATP + H2O + H+ (R01724, EC 6.3.4.21). Catalysed by nicotinate phosphoribosyltransferase: GS3922_07430.
  Cob(I)alamin => Cobamide coenzyme. ATP + Cob(I)alamin <=> Triphosphate + Cobamide coenzyme (R01492, EC 2.5.1.17). Catalysed by cob(I)alamin adenosyltransferase: GS3922_04770; cob(I)alamin adenosyltransferase: GS3922_07555.
  Pyridoxine <=> Pyridoxine phosphate. ATP + Pyridoxine <=> ADP + Pyridoxine phosphate (R01909, EC 2.7.1.35). Catalysed by pyridoxine kinase: GS3922_16010.
  L-Cysteine => [Enzyme]-S-sulfanylcysteine. [Enzyme]-cysteine + L-Cysteine <=> [Enzyme]-S-sulfanylcysteine + L-Alanine (R07460, EC 2.8.1.7). Catalysed by cysteine desulfurase: GS3922_02265, GS3922_03180, GS3922_03360.
  7,8-Dihydrobiopterin => Tetrahydrobiopterin. Tetrahydrobiopterin + NADP+ <=> 7,8-Dihydrobiopterin + NADPH + H+ (R11765, EC 1.5.1.3). Catalysed by dihydrofolate reductase: GS3922_07630.
  THF-polyglutamate <=> THF-polyglutamate. ATP + THF-polyglutamate(n) + L-Glutamate <=> ADP + Orthophosphate + THF-polyglutamate(n+1) (R04241, EC 6.3.2.17). Catalysed by dihydrofolate synthase / folylpolyglutamate synthase: GS3922_03005.

[Modules complete in this genome]
  Riboflavin biosynthesis, plants and bacteria, GTP => riboflavin/FMN/FAD (M00125)
  Adenine ribonucleotide biosynthesis, IMP => ADP,ATP (M00049)
  Pyrimidine ribonucleotide biosynthesis, UMP => UDP/UTP,CDP/CTP (M00052)
  NAD biosynthesis, aspartate => quinolinate => NAD (M00115)
  Menaquinone biosynthesis, chorismate (+ polyprenyl-PP) => menaquinol (M00116)
  Pantothenate biosynthesis, valine/L-aspartate => pantothenate (M00119)
  Coenzyme A biosynthesis, pantothenate => CoA (M00120)
  Cobalamin biosynthesis, cobyrinate a,c-diamide => cobalamin (M00122)
  Biotin biosynthesis, pimeloyl-ACP/CoA => biotin (M00123)
  Siroheme biosynthesis, glutamyl-tRNA => siroheme (M00846)
  Lipoic acid biosynthesis, animals and bacteria, octanoyl-ACP => dihydrolipoyl-H => dihydrolipoyl-E2 (M00883)
  Molybdenum cofactor biosynthesis, GTP => molybdenum cofactor (M00880)
  Heme biosynthesis, bacteria, glutamyl-tRNA => coproporphyrin III => heme (M00926)
  Pyridoxal phosphate biosynthesis, R5P + glyceraldehyde-3P + glutamine => pyridoxal-P (M00916)
